A KEGG organism pathway
Organism: Methanococcus maripaludis S2 (Prokaryotes > Archaea > Methanobacteriota > Methanococcus)
The steps and any description are KEGG's general ones. This genome's genes are matched to them by orthology.

## Reaction sequence 1
1) alpha-D-Glucose => alpha-D-Glucose 6-phosphate. alpha-D-Glucose + ADP <=> alpha-D-Glucose 6-phosphate + AMP (R09085, EC 2.7.1.147). Catalysed by ADP-dependent phosphofructokinase/glucokinase: pfkC (MMP1296).
2) alpha-D-Glucose 6-phosphate <=> D-Fructose 6-phosphate (R13199, EC 5.3.1.9). Catalysed by glucose-6-phosphate isomerase: MMP1295.
3) D-Fructose 6-phosphate => D-Fructose 1,6-bisphosphate. ADP + D-Fructose 6-phosphate <=> AMP + D-Fructose 1,6-bisphosphate (R05805, EC 2.7.1.146). Catalysed by ADP-dependent phosphofructokinase/glucokinase: pfkC.
4) D-Fructose 1,6-bisphosphate <=> Glycerone phosphate + D-Glyceraldehyde 3-phosphate (R01068, EC 4.1.2.13). Catalysed by fructose 1,6-bisphosphate aldolase/phosphatase: MMP0317; fructose-bisphosphate aldolase / 6-deoxy-5-ketofructose 1-phosphate synthase: MMP0293; fructose-bisphosphate aldolase / 2-amino-3,7-dideoxy-D-threo-hept-6-ulosonate synthase: MMP0686.
5) Glycerone phosphate <=> D-Glyceraldehyde 3-phosphate. D-Glyceraldehyde 3-phosphate <=> Glycerone phosphate (R01015, EC 5.3.1.1). Catalysed by triosephosphate isomerase (TIM): tpiA (MMP0687).
6) D-Glyceraldehyde 3-phosphate <=> 3-Phospho-D-glyceroyl phosphate. D-Glyceraldehyde 3-phosphate + Orthophosphate + NAD+ <=> 3-Phospho-D-glyceroyl phosphate + NADH + H+ (R01061, EC 1.2.1.59). Catalysed by glyceraldehyde-3-phosphate dehydrogenase (NAD(P)+) (phosphorylating): MMP0325. Alternatively: D-Glyceraldehyde 3-phosphate + Orthophosphate + NADP+ <=> 3-Phospho-D-glyceroyl phosphate + NADPH + H+ (R01063, EC 1.2.1.59). Catalysed by glyceraldehyde-3-phosphate dehydrogenase (NAD(P)+) (phosphorylating): MMP0325.
7) 3-Phospho-D-glyceroyl phosphate <=> 3-Phospho-D-glycerate. ATP + 3-Phospho-D-glycerate <=> ADP + 3-Phospho-D-glyceroyl phosphate (R01512, EC 2.7.2.3). Catalysed by phosphoglycerate kinase: pgk (MMP1532).
Alternative to steps 6-7: D-Glyceraldehyde 3-phosphate => 3-Phospho-D-glycerate. D-Glyceraldehyde 3-phosphate + H2O + 2 Oxidized ferredoxin <=> 3-Phospho-D-glycerate + 2 H+ + 2 Reduced ferredoxin (R07159, EC 1.2.7.6). Catalysed by glyceraldehyde-3-phosphate dehydrogenase (ferredoxin): MMP0945.
8) 3-Phospho-D-glycerate <=> 2-Phospho-D-glycerate. 2-Phospho-D-glycerate <=> 3-Phospho-D-glycerate (R01518, EC 5.4.2.12). Catalysed by 2,3-bisphosphoglycerate-independent phosphoglycerate mutase: MMP0112, MMP0598, MMP1439.
9) 2-Phospho-D-glycerate <=> Phosphoenolpyruvate. 2-Phospho-D-glycerate <=> Phosphoenolpyruvate + H2O (R00658, EC 4.2.1.11). Catalysed by enolase 1/2/3: eno (MMP0396).
10) Phosphoenolpyruvate => Pyruvate. ATP + Pyruvate <=> ADP + Phosphoenolpyruvate (R00200, EC 2.7.1.40). Catalysed by pyruvate kinase: MMP1605.

## Reaction sequence 2
1) CO2 <=> Formylmethanofuran. Formylmethanofuran + 2 Oxidized ferredoxin + H2O <=> Methanofuran + 2 Reduced ferredoxin + CO2 + 2 H+ (R03015, EC 1.2.7.12). Catalysed by formylmethanofuran dehydrogenase subunit A: fmdA (MMP0509), fwdA (MMP1248); formylmethanofuran dehydrogenase subunit B: fmdB (MMP0511), fmdB (MMP0512), fwdB (MMP1691); formylmethanofuran dehydrogenase subunit C: fmdC (MMP0510), fwdC (MMP1249); formylmethanofuran dehydrogenase subunit D: fwdD (MMP1247); 4Fe-4S ferredoxin: fwdH (MMP1244); 4Fe-4S ferredoxin: fwdF (MMP1245); 4Fe-4S ferredoxin: fwdG (MMP1246); formylmethanofuran dehydrogenase subunit E: fmdE (MMP0200), fmdE (MMP0508), MMP0965.
2) Formylmethanofuran => 5-Formyl-5,6,7,8-tetrahydromethanopterin. Formylmethanofuran + 5,6,7,8-Tetrahydromethanopterin <=> Methanofuran + 5-Formyl-5,6,7,8-tetrahydromethanopterin (R03390, EC 2.3.1.101). Catalysed by formylmethanofuran--tetrahydromethanopterin N-formyltransferase: ftr (MMP1609).
3) 5-Formyl-5,6,7,8-tetrahydromethanopterin <=> 5,10-Methenyltetrahydromethanopterin. 5,10-Methenyltetrahydromethanopterin + H2O <=> 5-Formyl-5,6,7,8-tetrahydromethanopterin + H+ (R03464, EC 3.5.4.27). Catalysed by methenyltetrahydromethanopterin cyclohydrolase: mch (MMP1191).
4) 5,10-Methenyltetrahydromethanopterin => 5,10-Methylenetetrahydromethanopterin. 5,10-Methylenetetrahydromethanopterin + Coenzyme F420 + H+ <=> 5,10-Methenyltetrahydromethanopterin + Reduced coenzyme F420 (R04456, EC 1.5.98.1). Catalysed by methylenetetrahydromethanopterin dehydrogenase: mtd (MMP0372). Alternatively: 5,10-Methenyltetrahydromethanopterin + Hydrogen <=> 5,10-Methylenetetrahydromethanopterin + H+ (R04455, EC 1.12.98.2). Catalysed by 5,10-methenyltetrahydromethanopterin hydrogenase: hmd (MMP0127).
5) 5,10-Methylenetetrahydromethanopterin => 5-Methyl-5,6,7,8-tetrahydromethanopterin. 5,10-Methylenetetrahydromethanopterin + Reduced coenzyme F420 <=> 5-Methyl-5,6,7,8-tetrahydromethanopterin + Coenzyme F420 (R04464, EC 1.5.98.2). Catalysed by 5,10-methylenetetrahydromethanopterin reductase: mer (MMP0058).
6) 5-Methyl-5,6,7,8-tetrahydromethanopterin + Coenzyme M => 2-(Methylthio)ethanesulfonate. 5-Methyl-5,6,7,8-tetrahydromethanopterin + Coenzyme M + 2 Sodium cation(side 1) <=> 5,6,7,8-Tetrahydromethanopterin + 2-(Methylthio)ethanesulfonate + 2 Sodium cation(side 2) (R04347, EC 7.2.1.4). Catalysed by tetrahydromethanopterin S-methyltransferase subunit A: mtrA (MMP1564), or900 (MMP1565); tetrahydromethanopterin S-methyltransferase subunit B: mtrB (MMP1563); tetrahydromethanopterin S-methyltransferase subunit C: mtrC (MMP1562); tetrahydromethanopterin S-methyltransferase subunit D: mtrD (MMP1561); tetrahydromethanopterin S-methyltransferase subunit E: mtrE (MMP1560); tetrahydromethanopterin S-methyltransferase subunit G: mtrG (MMP1566); tetrahydromethanopterin S-methyltransferase subunit H: mtrH (MMP1567).
7) 2-(Methylthio)ethanesulfonate + Coenzyme B => Methane + Coenzyme M 7-mercaptoheptanoylthreonine-phosphate heterodisulfide. Coenzyme B + 2-(Methylthio)ethanesulfonate <=> Coenzyme M 7-mercaptoheptanoylthreonine-phosphate heterodisulfide + Methane (R04541, EC 2.8.4.1). Catalysed by methyl-coenzyme M reductase alpha subunit: mcrA (MMP1559); methyl-coenzyme M reductase beta subunit: mcrB (MMP1555); methyl-coenzyme M reductase gamma subunit: mcrG (MMP1558).
8) Coenzyme M 7-mercaptoheptanoylthreonine-phosphate heterodisulfide => Coenzyme B + Coenzyme M. Coenzyme B + Coenzyme M + 2 Oxidized ferredoxin <=> Coenzyme M 7-mercaptoheptanoylthreonine-phosphate heterodisulfide + 2 Reduced ferredoxin + 2 H+ (R11931, EC 1.8.7.3). Catalysed by heterodisulfide reductase subunit A2: hdrA (MMP0825), hdrA (MMP1697); heterodisulfide reductase subunit B2: hdrB2 (MMP1053), hdrB1 (MMP1155); heterodisulfide reductase subunit C2: hdrC2 (MMP1054), hdrC1 (MMP1154). Alternatively: Coenzyme B + Coenzyme M + 2 Coenzyme F420 + 2 Reduced ferredoxin + 2 H+ <=> Coenzyme M 7-mercaptoheptanoylthreonine-phosphate heterodisulfide + 2 Reduced coenzyme F420 + 2 Oxidized ferredoxin (R11928, EC 1.8.98.4). Catalysed by heterodisulfide reductase subunit A2: hdrA; heterodisulfide reductase subunit B2: hdrB2, hdrB1; heterodisulfide reductase subunit C2: hdrC2, hdrC1. Alternatively: Coenzyme B + Coenzyme M + 2 Reduced ferredoxin + 2 H+ <=> Coenzyme M 7-mercaptoheptanoylthreonine-phosphate heterodisulfide + 2 Oxidized ferredoxin + 2 Hydrogen (R11943, EC 1.8.98.5). Catalysed by heterodisulfide reductase subunit A2: hdrA; heterodisulfide reductase subunit B2: hdrB2, hdrB1; heterodisulfide reductase subunit C2: hdrC2, hdrC1; F420-non-reducing hydrogenase large subunit: vhcA (MMP0823), vhuA (MMP1694); F420-non-reducing hydrogenase iron-sulfur subunit: vhcD (MMP0821), vhuD (MMP1696); F420-non-reducing hydrogenase small subunit: vhcG (MMP0822), vhuG (MMP1695). Alternatively: Coenzyme B + Coenzyme M + 2 Reduced ferredoxin + 2 CO2 + 2 H+ <=> Coenzyme M 7-mercaptoheptanoylthreonine-phosphate heterodisulfide + 2 Oxidized ferredoxin + 2 Formate (R11944, EC 1.8.98.6). Catalysed by formate dehydrogenase (coenzyme F420) beta subunit: fdhB (MMP0139), fdhB (MMP1297); heterodisulfide reductase subunit A2: hdrA; heterodisulfide reductase subunit B2: hdrB2, hdrB1; heterodisulfide reductase subunit C2: hdrC2, hdrC1; F420-non-reducing hydrogenase iron-sulfur subunit: vhcD, vhuD; formate dehydrogenase (coenzyme F420) alpha subunit: fdhA (MMP0138), fdhA (MMP1298).

## Reaction sequence 3 (genes listed for only part of it)
1) Acetate <=> Acetyl phosphate. Reaction R00315. No gene is listed for this step.
2) Acetyl phosphate <=> Acetyl-CoA. Reaction R00230. No gene is listed for this step.
Alternative to steps 1-2: Acetate => Acetyl-CoA. ATP + Acetate + CoA <=> AMP + Diphosphate + Acetyl-CoA (R00235, EC 6.2.1.1). Catalysed by acetyl-CoA synthetase: acsA (MMP0148), MMP1274.
3) Acetyl-CoA => 5-Methyl-5,6,7,8-tetrahydromethanopterin. Acetyl-CoA + 5,6,7,8-Tetrahydromethanopterin <=> CoA + 5-Methyl-5,6,7,8-tetrahydromethanopterin + CO (R09096). Catalysed by acetyl-CoA decarbonylase/synthase, CODH/ACS complex subunit beta: cdhB (MMP0983); acetyl-CoA decarbonylase/synthase, CODH/ACS complex subunit delta: cdhD (MMP0981); acetyl-CoA decarbonylase/synthase, CODH/ACS complex subunit gamma: cdh (MMP0980).
4) 5-Methyl-5,6,7,8-tetrahydromethanopterin + Coenzyme M => 2-(Methylthio)ethanesulfonate. Reaction R04347 (mtrA, or900, mtrB, mtrC, mtrD, mtrE, mtrG, mtrH), as in step 6 of reaction sequence 2.
5) 2-(Methylthio)ethanesulfonate + Coenzyme B => Methane + Coenzyme M 7-mercaptoheptanoylthreonine-phosphate heterodisulfide. Reaction R04541 (mcrA, mcrB, mcrG), as in step 7 of reaction sequence 2.
6) Coenzyme M 7-mercaptoheptanoylthreonine-phosphate heterodisulfide => Coenzyme B + Coenzyme M. Reaction R11931 (hdrA, hdrB2, hdrB1, hdrC2, hdrC1), as in step 8 of reaction sequence 2. Alternatively: Reaction R11928 (hdrA, hdrB2, hdrB1, hdrC2, hdrC1), as in step 8 of reaction sequence 2. Alternatively: Reaction R11943 (hdrA, hdrB2, hdrB1, hdrC2, hdrC1, vhcA, vhuA, vhcD, vhuD, vhcG, vhuG), as in step 8 of reaction sequence 2. Alternatively: Reaction R11944 (fdhB, hdrA, hdrB2, hdrB1, hdrC2, hdrC1, vhcD, vhuD, fdhA), as in step 8 of reaction sequence 2.

## Reaction sequence 4
1) Acetyl-CoA <=> Pyruvate. 2 Reduced ferredoxin + Acetyl-CoA + CO2 + 2 H+ <=> 2 Oxidized ferredoxin + Pyruvate + CoA (R01196, EC 1.2.7.1, 1.2.7.11). Catalysed by pyruvate ferredoxin oxidoreductase alpha subunit: porA (MMP1505); pyruvate ferredoxin oxidoreductase beta subunit: porB (MMP1504); pyruvate ferredoxin oxidoreductase delta subunit: porD (MMP1506); pyruvate ferredoxin oxidoreductase gamma subunit: porC (MMP1507); 2-oxoglutarate/2-oxoacid ferredoxin oxidoreductase subunit alpha: korA (MMP0003), MMP0306; 2-oxoglutarate/2-oxoacid ferredoxin oxidoreductase subunit beta: MMP0305, korB (MMP1316).
2) Pyruvate => Oxaloacetate. ATP + Pyruvate + HCO3- <=> ADP + Orthophosphate + Oxaloacetate (R00344, EC 6.4.1.1). Catalysed by pyruvate carboxylase subunit A: pycA (MMP0341); pyruvate carboxylase subunit B: pycB (MMP0340).
3) Oxaloacetate <=> (S)-Malate. (S)-Malate + NAD+ <=> Oxaloacetate + NADH + H+ (R00342, EC 1.1.1.37). Catalysed by malate dehydrogenase: mdh (MMP0645).
4) (S)-Malate <=> Fumarate. (S)-Malate <=> Fumarate + H2O (R01082, EC 4.2.1.2). Catalysed by fumarate hydratase subunit alpha: fumA (MMP0130); fumarate hydratase subunit beta: MMP1548.
5) Fumarate <=> Succinate. Fumarate + Coenzyme M + Coenzyme B <=> Succinate + Coenzyme M 7-mercaptoheptanoylthreonine-phosphate heterodisulfide (R10660, EC 1.3.4.1). Catalysed by fumarate reductase (CoM/CoB) subunit A: frdA (MMP1277); fumarate reductase (CoM/CoB) subunit B: MMP1067.
6) Succinate <=> Succinyl-CoA. ATP + Succinate + CoA <=> ADP + Orthophosphate + Succinyl-CoA (R00405, EC 6.2.1.5). Catalysed by succinyl-CoA synthetase alpha subunit: sucD (MMP0955); succinyl-CoA synthetase beta subunit: sucC (MMP1105).
7) Succinyl-CoA <=> 2-Oxoglutarate. 2 Reduced ferredoxin + Succinyl-CoA + CO2 + 2 H+ <=> 2 Oxidized ferredoxin + 2-Oxoglutarate + CoA (R01197, EC 1.2.7.11, 1.2.7.3). Catalysed by 2-oxoglutarate/2-oxoacid ferredoxin oxidoreductase subunit alpha: korA, MMP0306; 2-oxoglutarate/2-oxoacid ferredoxin oxidoreductase subunit beta: MMP0305, korB; 2-oxoglutarate ferredoxin oxidoreductase subunit delta: korD (MMP1687); 2-oxoglutarate ferredoxin oxidoreductase subunit gamma: korG (MMP1315).

## Reaction sequence 5
1) D-Fructose 6-phosphate + D-Glyceraldehyde 3-phosphate <=> D-Erythrose 4-phosphate + D-Xylulose 5-phosphate (R01067, EC 2.2.1.1). Catalysed by transketolase: MMP1113, MMP1115.
2) D-Erythrose 4-phosphate + D-Fructose 6-phosphate <=> Sedoheptulose 7-phosphate + D-Glyceraldehyde 3-phosphate. Sedoheptulose 7-phosphate + D-Glyceraldehyde 3-phosphate <=> D-Erythrose 4-phosphate + D-Fructose 6-phosphate (R08575, EC 2.2.1.2). Catalysed by transaldolase: tal (MMP1308).
3) Sedoheptulose 7-phosphate + D-Glyceraldehyde 3-phosphate <=> D-Ribose 5-phosphate + D-Xylulose 5-phosphate (R01641, EC 2.2.1.1). Catalysed by transketolase: MMP1113, MMP1115.
4) D-Xylulose 5-phosphate <=> D-Ribulose 5-phosphate. D-Ribulose 5-phosphate <=> D-Xylulose 5-phosphate (R01529, EC 5.1.3.1). Catalysed by ribulose-phosphate 3-epimerase: rpe (MMP1114).
5) D-Ribulose 5-phosphate <=> D-Ribose 5-phosphate. D-Ribose 5-phosphate <=> D-Ribulose 5-phosphate (R01056, EC 5.3.1.6). Catalysed by ribose 5-phosphate isomerase A: MMP1189.

## Reaction sequence 6
1) CO2 <=> CO. CO + H2O + 2 Oxidized ferredoxin <=> CO2 + 2 Reduced ferredoxin + 2 H+ (R07157, EC 1.2.7.4). Catalysed by anaerobic carbon-monoxide dehydrogenase, CODH/ACS complex subunit alpha: cdhA (MMP0985); anaerobic carbon-monoxide dehydrogenase, CODH/ACS complex subunit epsilon: cdh (MMP0984); anaerobic carbon-monoxide dehydrogenase iron sulfur subunit: porF (MMP1502), porE (MMP1503).
2) CO => Acetyl-CoA. Reaction R09096 (cdhB, cdhD, cdh), as in step 3 of reaction sequence 3. Alternatively: Acetyl-CoA + Tetrahydrosarcinapterin <=> CoA + 5-Methyl-H4SPT + CO (R10219). Catalysed by acetyl-CoA decarbonylase/synthase, CODH/ACS complex subunit beta: cdhB; acetyl-CoA decarbonylase/synthase, CODH/ACS complex subunit delta: cdhD; acetyl-CoA decarbonylase/synthase, CODH/ACS complex subunit gamma: cdh.

## Reaction sequence 7
1) D-Fructose 6-phosphate <=> D-arabino-Hex-3-ulose 6-phosphate. D-arabino-Hex-3-ulose 6-phosphate <=> D-Fructose 6-phosphate (R05339, EC 5.3.1.27). Catalysed by 3-hexulose-6-phosphate synthase / 6-phospho-3-hexuloisomerase: MMP1270.
2) D-arabino-Hex-3-ulose 6-phosphate <=> D-Ribulose 5-phosphate. D-Ribulose 5-phosphate + Formaldehyde <=> D-arabino-Hex-3-ulose 6-phosphate (R05338, EC 4.1.2.43). Catalysed by 3-hexulose-6-phosphate synthase / 6-phospho-3-hexuloisomerase: MMP1270.
3) D-Ribulose 5-phosphate <=> D-Ribose 5-phosphate. Reaction R01056 (MMP1189), as in step 5 of reaction sequence 5.

## Reaction sequence 8 (genes listed for only part of it)
1) 3-Phospho-D-glycerate => 3-Phosphonooxypyruvate. 3-Phospho-D-glycerate + NAD+ <=> 3-Phosphonooxypyruvate + NADH + H+ (R01513, EC 1.1.1.95). Catalysed by D-3-phosphoglycerate dehydrogenase / 2-oxoglutarate reductase: serA (MMP1588).
2) 3-Phosphonooxypyruvate => O-Phospho-L-serine. Reaction R04173. No gene is listed for this step.
3) O-Phospho-L-serine => L-Serine. O-Phospho-L-serine + H2O <=> L-Serine + Orthophosphate (R00582, EC 3.1.3.3). Catalysed by phosphoserine phosphatase: serB (MMP0541).

## Further reactions
Acetoacetyl-CoA <=> Acetyl-CoA. 2 Acetyl-CoA <=> CoA + Acetoacetyl-CoA (R00238, EC 2.3.1.9). Catalysed by acetyl-CoA C-acetyltransferase: MMP1212.
Pyruvate => Phosphoenolpyruvate. ATP + Pyruvate + H2O <=> AMP + Phosphoenolpyruvate + Orthophosphate (R00199, EC 2.7.9.2). Catalysed by pyruvate, water dikinase: ppsA (MMP1094).
D-Fructose 1,6-bisphosphate => D-Fructose 6-phosphate. D-Fructose 1,6-bisphosphate + H2O <=> D-Fructose 6-phosphate + Orthophosphate (R00762, EC 3.1.3.11). Catalysed by fructose 1,6-bisphosphate aldolase/phosphatase: MMP0317.
Hydroxypyruvate => D-Glycerate. D-Glycerate + NAD+ <=> Hydroxypyruvate + NADH + H+ (R01388, EC 1.1.1.29). Catalysed by glycerate dehydrogenase: MMP0870.
Glycine => Ammonia. Glycine + Tetrahydrofolate + NAD+ <=> 5,10-Methylenetetrahydrofolate + Ammonia + CO2 + NADH + H+ (R01221, EC 1.4.1.27). Catalysed by dihydrolipoyl dehydrogenase: MMP1332.
5-Methyltetrahydrofolate + CO => Acetyl-CoA + Tetrahydrofolate. Tetrahydrofolate + Acetyl-CoA <=> 5-Methyltetrahydrofolate + CoA + CO (R10243, EC 2.1.1.258, 2.3.1.169). Catalysed by acetyl-CoA decarbonylase/synthase, CODH/ACS complex subunit delta: cdhD; acetyl-CoA decarbonylase/synthase, CODH/ACS complex subunit gamma: cdh.
Dimethylamine => 2-(Methylthio)ethanesulfonate. Dimethylamine + Coenzyme M <=> 2-(Methylthio)ethanesulfonate + Methylamine (R09999, EC 2.1.1.247, 2.1.1.249). Catalysed by dimethylamine corrinoid protein: MMP0829, mtbC (MMP1151).
Dihydrolipoylprotein => Lipoylprotein. Dihydrolipoylprotein + NAD+ <=> Lipoylprotein + NADH + H+ (R03815, EC 1.8.1.4). Catalysed by dihydrolipoyl dehydrogenase: MMP1332.
D-Ribose 5-phosphate <=> 5-Phospho-alpha-D-ribose 1-diphosphate. ATP + D-Ribose 5-phosphate <=> AMP + 5-Phospho-alpha-D-ribose 1-diphosphate (R01049, EC 2.7.6.1). Catalysed by ribose-phosphate pyrophosphokinase: prsA (MMP0410).
Pyruvate => Acetyl-CoA. Pyruvate + CoA + NAD+ <=> Acetyl-CoA + CO2 + NADH + H+ (R00209, EC 1.2.1.104). Catalysed by dihydrolipoyl dehydrogenase: MMP1332.
2-Oxoglutarate => Succinyl-CoA. 2-Oxoglutarate + CoA + NAD+ <=> Succinyl-CoA + CO2 + NADH + H+ (R08549, EC 1.2.1.105). Catalysed by dihydrolipoyl dehydrogenase: MMP1332.
alpha-D-Glucose 6-phosphate <=> beta-D-Fructose 6-phosphate (R02740, EC 5.3.1.9). Catalysed by glucose-6-phosphate isomerase: MMP1295.
Formylmethanofuran => Formate. Formylmethanofuran + H2O <=> Formate + Methanofuran (R08060, EC 1.2.7.12). Catalysed by formylmethanofuran dehydrogenase subunit A: fmdA, fwdA; formylmethanofuran dehydrogenase subunit B: fmdB, fwdB; formylmethanofuran dehydrogenase subunit C: fmdC, fwdC; formylmethanofuran dehydrogenase subunit D: fwdD; 4Fe-4S ferredoxin: fwdH; 4Fe-4S ferredoxin: fwdF; 4Fe-4S ferredoxin: fwdG; formylmethanofuran dehydrogenase subunit E: fmdE, MMP0965.
Formate => CO2. Formate + Coenzyme F420 <=> CO2 + Reduced coenzyme F420 (R10797, EC 1.17.98.3). Catalysed by formate dehydrogenase (coenzyme F420) beta subunit: fdhB; formate dehydrogenase (coenzyme F420) alpha subunit: fdhA.
Links Coenzyme M + 5-Methyl-H4SPT and 2-(Methylthio)ethanesulfonate + Tetrahydrosarcinapterin. 5-Methyl-H4SPT + Coenzyme M + 2 Sodium cation(side 1) <=> Tetrahydrosarcinapterin + 2-(Methylthio)ethanesulfonate + 2 Sodium cation(side 2) (R12291, EC 7.2.1.4). Catalysed by tetrahydromethanopterin S-methyltransferase subunit A: mtrA, or900; tetrahydromethanopterin S-methyltransferase subunit B: mtrB; tetrahydromethanopterin S-methyltransferase subunit C: mtrC; tetrahydromethanopterin S-methyltransferase subunit D: mtrD; tetrahydromethanopterin S-methyltransferase subunit E: mtrE; tetrahydromethanopterin S-methyltransferase subunit G: mtrG; tetrahydromethanopterin S-methyltransferase subunit H: mtrH.

The pathway described above: Carbon metabolism - Methanococcus maripaludis S2
KEGG pathway mmp01200
Class: Pathway map

## Modules complete in this genome
Methanogenesis, acetate => methane (M00357)
Glycolysis, core module involving three-carbon compounds (M00002)
PRPP biosynthesis, ribose-5P => PRPP (M00005)
Glycolysis (Embden-Meyerhof pathway), glucose => pyruvate (M00001)
Pentose phosphate pathway, non-oxidative phase, fructose-6P => ribose-5P (M00007)
Incomplete reductive citrate cycle, acetyl-CoA => oxoglutarate (M00620)
Acetyl-CoA pathway, CO2 => acetyl-CoA (M00422)
Methanogenesis, CO2 => methane (M00567)
Pentose phosphate pathway, archaea, fructose-6P => ribose-5P (M00580)
Pyruvate oxidation, pyruvate => acetyl-CoA (M00307)
